One subsystem of 207340.11 (emmamglass/ProbioticsAndWomensHealth), a genome-scale metabolic model of Roseomonas mucosa: 10 reactions and 14 genes.
The model file names no subsystems; reactions are grouped by the subsystem or pathway that their identifiers have in BiGG, VMH, KEGG or MetaCyc, so a group may be only a fragment of its pathway.
The model names genes by KEGG entries, such as bpar:BN117_4125. These are probably homologs, not this organism's own genes.

reaction | equation | compartment | EC | gene rule | PMID
2-Hydroxybutyrate:NAD+ oxidoreductase | 2-Hydroxybutyrate + NAD <-> 2-Oxobutyrate + NADH + H+ | cytosol | 1.1.1.27 | bpar:BN117_4125 or ros:CTJ15_14300 | -
Glycerone-Phosphate Phosphate-Lyase (Methylglyoxal-Forming) | Glycerone-phosphate -> Phosphate + 2-Oxopropanal | cytosol | 4.2.3.3 | ros:CTJ15_10720 | -
ATP:propanoate adenyltransferase | Propionate + ATP -> Propionyladenylate + PPi | cytosol | 6.2.1.1, 6.2.1.17 | msv:Mesil_1587 or thb:N186_05780 or azz:DEW08_02685 or ros:CTJ15_18885 or rlt:Rleg2_3922 | -
Propionyladenylate:Coa Propionyltransferase | CoA + Propionyladenylate <-> AMP + H+ + Propionyl-CoA | cytosol | 6.2.1.1, 6.2.1.17 | msv:Mesil_1587 or thb:N186_05780 or azz:DEW08_02685 or ros:CTJ15_18885 or rlt:Rleg2_3922 | -
Propanoyl-Coa:Oxaloacetate C-Propanoyltransferase | H2O + Oxaloacetate + Propionyl-CoA -> CoA + H+ + 2-Methylcitrate | cytosol | 2.3.3.5, 4.1.3.31 | rmuc:FOB66_22075 | -
2-Hydroxybutane-1,2,3-tricarboxylate hydro-lyase | 2-Methylcitrate <-> cis-2-Methylaconitate + H2O | cytosol | 4.2.1.79 | rmuc:FOB66_22070 | -
PTAALT-RXN | Phosphate + Propionyl-CoA <-> CoA + Propionyl phosphate | cytosol | 2.3.1.-, 2.3.1.222, 2.3.1.8 | rmuc:FOB66_20655 | -
ATP:propanoate phosphotransferase | ATP + Propionate <-> Propionyl phosphate + ADP | cytosol | 2.7.2.1, 2.7.2.15 | rmuc:FOB66_20650 | -
Propanoate:CoA ligase (ADP-forming) | Propionate + ATP + CoA <-> ADP + Phosphate + Propionyl-CoA | cytosol | 6.2.1.13 | kcr:Kcr_0115 | -
(2S,3R)-3-Hydroxybutane-1,2,3-tricarboxylate pyruvate-lyase | Methylisocitrate <-> Pyruvate + Succinate | cytosol | 4.1.3.30 | ros:CTJ15_16395 | -

Subsystem: Propanoate metabolism